One subsystem of Lactobacillus jensenii IM18-1 (Tjmoutinho/Lactobacillus), a genome-scale metabolic model of Lactobacillus jensenii: 7 reactions and 6 genes.
The model file names no subsystems; reactions are grouped by the subsystem or pathway that their identifiers have in BiGG, VMH, KEGG or MetaCyc, so a group may be only a fragment of its pathway.

1. ATP:N-ribosylnicotinamide 5'-phosphotransferase, EC 2.7.1.22
   ATP + N-Ribosylnicotinamide ⇌ ADP + H+ + Nicotinamide ribonucleotide  (cytosol)
   Genes: 1434653_._3_._peg_._1144

2. ATP:nicotinamide-nucleotide adenylyltransferase, EC 2.7.7.1, 2.7.7.18
   ATP + Nicotinamide ribonucleotide ⇌ NAD + PPi  (cytosol)
   Genes: 1434653_._3_._peg_._132

3. ATP:NAD+ 2'-phosphotransferase, EC 2.7.1.23
   ATP + NAD ⇌ NADP + ADP + H+  (cytosol)
   Genes: 1434653_._3_._peg_._1675

4. Nicotinate-nucleotide:pyrophosphate phosphoribosyltransferase (carboxylating), EC 2.4.2.19
   H+ + PRPP + Quinolinate → CO2 + PPi + Nicotinate ribonucleotide  (cytosol)
   Genes: 1434653_._3_._peg_._157

5. ATP:nicotinamide-nucleotide adenylyltransferase, EC 2.7.7.1, 2.7.7.18
   ATP + Nicotinate ribonucleotide ⇌ PPi + Deamido-NAD  (cytosol)
   Genes: 1434653_._3_._peg_._132 or 1434653_._3_._peg_._132

6. deamido-NAD+:ammonia ligase (AMP-forming), EC 6.3.1.5, 6.3.5.1
   ATP + NH3 + Deamido-NAD → NAD + PPi + AMP + 2 H+  (cytosol)
   Genes: 1434653_._3_._peg_._331

7. Nicotinate D-ribonucleotide:diphosphate phosphoribosyltransferase, EC 2.4.2.11
   PPi + Nicotinate ribonucleotide ⇌ PRPP + Niacin  (cytosol)
   Genes: 1434653_._3_._peg_._330

Subsystem: Nicotinate and nicotinamide metabolism